De Novo Triacylglycerol Biosynthesis TG(14:1(9Z)/14:1(9Z)/22:5(7Z,10Z,13Z,16Z,19Z)) (SMP0020797, PW021672)

Organism: Homo sapiens
Category: Metabolic

Reactions and transport
1. NADH + Dihydroxyacetone phosphate + Hydrogen Ion => NAD + Glycerol 3-phosphate; enzyme: Glycerol-3-phosphate dehydrogenase [NAD(+)], cytoplasmic (GPD1)
2. Myristoleoyl-CoA + Glycerol 3-phosphate => Coenzyme A + LPA(14:1(9Z)/0:0); enzyme: Glycerol-3-phosphate acyltransferase 1, mitochondrial (GPAM)
3. Myristoleoyl-CoA + LPA(14:1(9Z)/0:0) => Coenzyme A + PA(14:1(9Z)/14:1(9Z)); enzyme: 1-acyl-sn-glycerol-3-phosphate acyltransferase alpha (AGPAT1)
4. Water + PA(14:1(9Z)/14:1(9Z)) => DG(14:1(9Z)/14:1(9Z)/0:0) + Phosphate; enzyme: Phosphatidate phosphatase LPIN1 (LPIN1)
5. Clupanodonoyl-CoA + DG(14:1(9Z)/14:1(9Z)/0:0) => Coenzyme A + TG(14:1(9Z)/14:1(9Z)/22:5(7Z,10Z,13Z,16Z,19Z)); enzyme: Diacylglycerol O-acyltransferase 1 (DGAT1)

Linked pathways
Glycolysis via Dihydroxyacetone phosphate

Proteins
Glycerol-3-phosphate acyltransferase 1, mitochondrial (GPAM, Q9HCL2); Glycerol-3-phosphate dehydrogenase [NAD(+)], cytoplasmic (GPD1, P21695); 1-acyl-sn-glycerol-3-phosphate acyltransferase alpha (AGPAT1, Q99943); Diacylglycerol O-acyltransferase 1 (DGAT1, O75907); Phosphatidate phosphatase LPIN1 (LPIN1, Q14693)

Metabolites
Clupanodonoyl-CoA; Coenzyme A; DG(14:1(9Z)/14:1(9Z)/0:0); Dihydroxyacetone phosphate; Glycerol 3-phosphate; Hydrogen Ion; LPA(14:1(9Z)/0:0); Myristoleoyl-CoA; NAD; NADH; PA(14:1(9Z)/14:1(9Z)); Phosphate; TG(14:1(9Z)/14:1(9Z)/22:5(7Z,10Z,13Z,16Z,19Z)); Water

Summary
A triglyceride (TG, triacylglycerol, TAG, or triacylglyceride) is an ester derived from glycerol and three fatty acids. Triglycerides are the main constituents of body fat in humans and other animals, as well as vegetable fat. They are also present in the blood to enable the bidirectional transference of adipose fat and blood glucose from the liver, and are a major component of human skin oils. (Wikipedia) De novo biosynthesis of triglycerides is also known as the phosphatidic acid pathway, and it is mainly associated with the liver and adipose tissue. All membrane-localized enzymes are coloured dark green in the image. First, dihydroxyacetone phosphate (or glycerone phosphate) from glycolysis is used by the cytosolic enzyme glycerol-3-phosphate dehydrogenase [NAD(+)] to synthesize sn-glycerol 3-phosphate. Second, the mitochondrial outer membrane enzyme glycerol-3-phosphate acyltransferase esterifies an acyl-group to the sn-1 position of sn-glycerol 3-phosphate to form 1-acyl-sn-glycerol 3-phosphate (lysophosphatidic acid or LPA). The next three steps are localized to the endoplasmic reticulum membrane. The enzyme 1-acyl-sn-glycerol-3-phosphate acyltransferase converts LPA into phosphatidic acid (1,2-diacyl-sn-glycerol 3-phosphate) by esterifying an acyl-group to the sn-2 position of the glycerol backbone. Next, magnesium-dependent phosphatidate phosphatase catalyzes the conversion of phosphatidic acid into diacylglycerol. Last, the enzyme diacylglycerol O-acyltransferase synthesizes triacylglycerol from diacylglycerol and a fatty acyl-CoA.

References
PMID 18238778, PMID 21873652, PMID 16214399, PMID 8944226, PMID 24549054, PMID 7772607, PMID 14702039, PMID 17974005